Vitamin B6 metabolism in an organism or community that the file does not name
Subsystem of Automatically generated model for Zebrafish-Brain-wt - Zebrafish-Brain-wt (SimonLammmm/ad-pd-retinoid), a genome-scale metabolic model of an organism or community that the file does not name. It holds 4 reactions.
The model file names no subsystems; reactions are grouped by the subsystem or pathway that their identifiers have in BiGG, VMH, KEGG or MetaCyc, so a group may be only a fragment of its pathway.

1. Pyridoxamine-5'-phosphate:oxygen oxidoreductase (deaminating) [cytosol] (PYAM5POr), EC 1.4.3.5
   H2O + O2 + Pyridoxamine 5'-phosphate → Ammonia + Pyridoxal 5'-phosphate + Hydrogen peroxide  (cytoplasm)
   KEGG R00277

2. Pyridoxine 5-phosphate:oxygen oxidoreductase [cytosol] (PDX5PO), EC 1.4.3.5
   O2 + Pyridoxine 5'-phosphate → Pyridoxal 5'-phosphate + Hydrogen peroxide  (cytoplasm)
   KEGG R00278

3. Pyridoxamine:oxygen oxidoreductase (deaminating) [cytosol] (R874_c), EC 1.4.3.5
   H2O + O2 + Pyridoxamine ⇌ Ammonia + Hydrogen peroxide + Pyridoxal  (cytoplasm)
   KEGG R01710

4. Pyridoxine:oxygen oxidoreductase (deaminating) [cytosol] (PYDXNO), EC 1.4.3.5
   O2 + Pyridoxine ⇌ Hydrogen peroxide + Pyridoxal  (cytoplasm)
   KEGG R01711